A KEGG organism pathway
Organism: Flavobacterium keumense (Prokaryotes > Bacteria > Bacteroidota > Flavobacterium)
Derived from the reference map by orthology, which does not show that the pathway is active here.
Only part of this genome's gene assignments is listed here. (part 1 of 2)

Reaction sequence 1:
(1) Pyruvate <=> (S)-2-Acetolactate. (S)-2-Acetolactate + CO2 <=> 2 Pyruvate (R00226, EC 2.2.1.6). Catalysed by acetolactate synthase I/II/III large subunit: ilvB (MG292_08525); acetolactate synthase I/III small subunit: ilvN (MG292_08530).
(2) (S)-2-Acetolactate <=> 3-Hydroxy-3-methyl-2-oxobutanoic acid (R05071, EC 1.1.1.86). Catalysed by ketol-acid reductoisomerase: ilvC (MG292_08535).
(3) 3-Hydroxy-3-methyl-2-oxobutanoic acid <=> (R)-2,3-Dihydroxy-3-methylbutanoate. (R)-2,3-Dihydroxy-3-methylbutanoate + NADP+ <=> 3-Hydroxy-3-methyl-2-oxobutanoic acid + NADPH + H+ (R04440, EC 1.1.1.86). Catalysed by ketol-acid reductoisomerase: ilvC.
* Alternative to steps 2-3: (S)-2-Acetolactate => (R)-2,3-Dihydroxy-3-methylbutanoate. (R)-2,3-Dihydroxy-3-methylbutanoate + NADP+ <=> (S)-2-Acetolactate + NADPH + H+ (R04439, EC 1.1.1.86). Catalysed by ketol-acid reductoisomerase: ilvC.
(4) (R)-2,3-Dihydroxy-3-methylbutanoate <=> 3-Methyl-2-oxobutanoic acid. (R)-2,3-Dihydroxy-3-methylbutanoate <=> 3-Methyl-2-oxobutanoic acid + H2O (R04441, EC 4.2.1.9). Catalysed by dihydroxy-acid dehydratase: ilvD (MG292_08520).
(5) 3-Methyl-2-oxobutanoic acid <=> L-Valine. L-Valine + 2-Oxoglutarate <=> 3-Methyl-2-oxobutanoic acid + L-Glutamate (R01214, EC 2.6.1.42). Catalysed by branched-chain amino acid aminotransferase: MG292_10290, MG292_10710.
(6) New starting compound: 2-Oxobutanoate <=> (S)-2-Aceto-2-hydroxybutanoate. Pyruvate + 2-Oxobutanoate <=> (S)-2-Aceto-2-hydroxybutanoate + CO2 (R08648, EC 2.2.1.6). Catalysed by acetolactate synthase I/II/III large subunit: ilvB; acetolactate synthase I/III small subunit: ilvN.
(7) (S)-2-Aceto-2-hydroxybutanoate <=> (R)-3-Hydroxy-3-methyl-2-oxopentanoate (R05069, EC 1.1.1.86). Catalysed by ketol-acid reductoisomerase: ilvC.
(8) (R)-3-Hydroxy-3-methyl-2-oxopentanoate <=> (R)-2,3-Dihydroxy-3-methylpentanoate. (R)-2,3-Dihydroxy-3-methylpentanoate + NADP+ <=> (R)-3-Hydroxy-3-methyl-2-oxopentanoate + NADPH + H+ (R05068, EC 1.1.1.86). Catalysed by ketol-acid reductoisomerase: ilvC.
(9) (R)-2,3-Dihydroxy-3-methylpentanoate <=> (S)-3-Methyl-2-oxopentanoic acid. (R)-2,3-Dihydroxy-3-methylpentanoate <=> (S)-3-Methyl-2-oxopentanoic acid + H2O (R05070, EC 4.2.1.9). Catalysed by dihydroxy-acid dehydratase: ilvD.
(10) (S)-3-Methyl-2-oxopentanoic acid <=> L-Isoleucine. L-Isoleucine + 2-Oxoglutarate <=> (S)-3-Methyl-2-oxopentanoic acid + L-Glutamate (R02199, EC 2.6.1.42). Catalysed by branched-chain amino acid aminotransferase: MG292_10290, MG292_10710.

Reaction sequence 2:
(1) 5-Phospho-alpha-D-ribose 1-diphosphate <=> 1-(5-Phospho-D-ribosyl)-ATP. 1-(5-Phospho-D-ribosyl)-ATP + Diphosphate <=> ATP + 5-Phospho-alpha-D-ribose 1-diphosphate (R01071, EC 2.4.2.17). Catalysed by ATP phosphoribosyltransferase: hisG (MG292_08685).
(2) 1-(5-Phospho-D-ribosyl)-ATP <=> Phosphoribosyl-AMP. 1-(5-Phospho-D-ribosyl)-ATP + H2O <=> Phosphoribosyl-AMP + Diphosphate (R04035, EC 3.6.1.31). Catalysed by phosphoribosyl-AMP cyclohydrolase / phosphoribosyl-ATP pyrophosphohydrolase: hisIE (MG292_08645).
(3) Phosphoribosyl-AMP <=> 5-(5-Phospho-D-ribosylaminoformimino)-1-(5-phosphoribosyl)-imidazole-4-carboxamide. Phosphoribosyl-AMP + H2O <=> 5-(5-Phospho-D-ribosylaminoformimino)-1-(5-phosphoribosyl)-imidazole-4-carboxamide (R04037, EC 3.5.4.19). Catalysed by phosphoribosyl-AMP cyclohydrolase / phosphoribosyl-ATP pyrophosphohydrolase: hisIE.
(4) 5-(5-Phospho-D-ribosylaminoformimino)-1-(5-phosphoribosyl)-imidazole-4-carboxamide <=> N-(5'-Phospho-D-1'-ribulosylformimino)-5-amino-1-(5''-phospho-D-ribosyl)-4-imidazolecarboxamide (R04640, EC 5.3.1.16). Catalysed by phosphoribosylformimino-5-aminoimidazole carboxamide ribotide isomerase: hisA (MG292_08655).
(5) N-(5'-Phospho-D-1'-ribulosylformimino)-5-amino-1-(5''-phospho-D-ribosyl)-4-imidazolecarboxamide <=> D-erythro-1-(Imidazol-4-yl)glycerol 3-phosphate. N-(5'-Phospho-D-1'-ribulosylformimino)-5-amino-1-(5''-phospho-D-ribosyl)-4-imidazolecarboxamide + L-Glutamine <=> D-erythro-1-(Imidazol-4-yl)glycerol 3-phosphate + 1-(5'-Phosphoribosyl)-5-amino-4-imidazolecarboxamide + L-Glutamate (R04558, EC 4.3.2.10). Catalysed by imidazole glycerol-phosphate synthase subunit HisF: MG292_05640, hisF (MG292_08650); imidazole glycerol-phosphate synthase subunit HisH: hisH (MG292_05635), hisH (MG292_08660).
(6) D-erythro-1-(Imidazol-4-yl)glycerol 3-phosphate <=> 3-(Imidazol-4-yl)-2-oxopropyl phosphate. D-erythro-1-(Imidazol-4-yl)glycerol 3-phosphate <=> 3-(Imidazol-4-yl)-2-oxopropyl phosphate + H2O (R03457, EC 4.2.1.19). Catalysed by imidazoleglycerol-phosphate dehydratase / histidinol-phosphatase: hisB (MG292_08665).
(7) 3-(Imidazol-4-yl)-2-oxopropyl phosphate <=> L-Histidinol phosphate. L-Histidinol phosphate + 2-Oxoglutarate <=> 3-(Imidazol-4-yl)-2-oxopropyl phosphate + L-Glutamate (R03243, EC 2.6.1.9). Catalysed by histidinol-phosphate aminotransferase: hisC (MG292_08675).
(8) L-Histidinol phosphate <=> L-Histidinol. L-Histidinol phosphate + H2O <=> L-Histidinol + Orthophosphate (R03013, EC 3.1.3.15). Catalysed by imidazoleglycerol-phosphate dehydratase / histidinol-phosphatase: hisB.
(9) L-Histidinol <=> L-Histidinal. L-Histidinol + NAD+ <=> L-Histidinal + NADH + H+ (R03012, EC 1.1.1.23). Catalysed by histidinol dehydrogenase: hisD (MG292_08680).
(10) L-Histidinal <=> L-Histidine. L-Histidinal + H2O + NAD+ <=> L-Histidine + NADH + H+ (R01163, EC 1.1.1.23). Catalysed by histidinol dehydrogenase: hisD.

Reaction sequence 3:
(1) L-Glutamate <=> L-Glutamyl-tRNA(Glu). tRNA(Glu) + L-Glutamate + ATP <=> L-Glutamyl-tRNA(Glu) + Diphosphate + AMP (R05578, EC 6.1.1.17). Catalysed by glutamyl-tRNA synthetase: gltX (MG292_02890).
(2) L-Glutamyl-tRNA(Glu) <=> (S)-4-Amino-5-oxopentanoate. L-Glutamyl-tRNA(Glu) + NADPH + H+ <=> (S)-4-Amino-5-oxopentanoate + tRNA(Glu) + NADP+ (R04109, EC 1.2.1.70). Catalysed by glutamyl-tRNA reductase: hemA (MG292_03300).
(3) (S)-4-Amino-5-oxopentanoate <=> 5-Aminolevulinate. 5-Aminolevulinate <=> (S)-4-Amino-5-oxopentanoate (R02272, EC 5.4.3.8). Catalysed by glutamate-1-semialdehyde 2,1-aminomutase: hemL (MG292_00295).
(4) 5-Aminolevulinate <=> Porphobilinogen. 2 5-Aminolevulinate <=> Porphobilinogen + 2 H2O (R00036, EC 4.2.1.24). Catalysed by porphobilinogen synthase: hemB (MG292_03335).
(5) Porphobilinogen <=> Hydroxymethylbilane. 4 Porphobilinogen + H2O <=> Hydroxymethylbilane + 4 Ammonia (R00084, EC 2.5.1.61). Catalysed by hydroxymethylbilane synthase: hemC (MG292_03305).
(6) Hydroxymethylbilane <=> Uroporphyrinogen III. Hydroxymethylbilane <=> Uroporphyrinogen III + H2O (R03165, EC 4.2.1.75). Catalysed by uroporphyrinogen-III synthase: MG292_01910.
(7) Uroporphyrinogen III <=> Coproporphyrinogen III. Uroporphyrinogen III <=> Coproporphyrinogen III + 4 CO2 (R03197, EC 4.1.1.37). Catalysed by uroporphyrinogen decarboxylase: hemE (MG292_03320).
(8) Coproporphyrinogen III <=> Protoporphyrinogen IX. Coproporphyrinogen III + Oxygen <=> Protoporphyrinogen IX + 2 CO2 + 2 H2O (R03220, EC 1.3.3.3). Catalysed by coproporphyrinogen III oxidase: hemF (MG292_03325). Alternatively: Coproporphyrinogen III + 2 S-Adenosyl-L-methionine <=> Protoporphyrinogen IX + 2 CO2 + 2 L-Methionine + 2 5'-Deoxyadenosine (R06895, EC 1.3.98.3). Catalysed by oxygen-independent coproporphyrinogen III oxidase: hemN (MG292_07460).
(9) Protoporphyrinogen IX => Protoporphyrin. Protoporphyrinogen IX + 3 Acceptor <=> Protoporphyrin + 3 Reduced acceptor (R12605, EC 1.3.99.-). Catalysed by protoporphyrinogen IX oxidase: MG292_03285.
(10) Protoporphyrin <=> Heme. Protoporphyrin + Fe2+ <=> Heme + 2 H+ (R00310, EC 4.98.1.1). Catalysed by protoporphyrin/coproporphyrin ferrochelatase: hemH (MG292_03290).

Reaction sequence 4:
(1) L-Aspartate <=> 4-Phospho-L-aspartate. ATP + L-Aspartate <=> ADP + 4-Phospho-L-aspartate (R00480, EC 2.7.2.4). Catalysed by aspartate kinase: MG292_01660; bifunctional aspartokinase / homoserine dehydrogenase 1: thrA (MG292_04855), thrA (MG292_08070).
(2) 4-Phospho-L-aspartate <=> L-Aspartate 4-semialdehyde. L-Aspartate 4-semialdehyde + Orthophosphate + NADP+ <=> 4-Phospho-L-aspartate + NADPH + H+ (R02291, EC 1.2.1.11). Catalysed by aspartate-semialdehyde dehydrogenase: MG292_04300.
(3) L-Aspartate 4-semialdehyde <=> (2S,4S)-4-Hydroxy-2,3,4,5-tetrahydrodipicolinate. L-Aspartate 4-semialdehyde + Pyruvate <=> (2S,4S)-4-Hydroxy-2,3,4,5-tetrahydrodipicolinate + H2O (R10147, EC 4.3.3.7). Catalysed by 4-hydroxy-tetrahydrodipicolinate synthase: dapA (MG292_09035).
(4) (2S,4S)-4-Hydroxy-2,3,4,5-tetrahydrodipicolinate <=> 2,3,4,5-Tetrahydrodipicolinate. 2,3,4,5-Tetrahydrodipicolinate + NAD+ + H2O <=> (2S,4S)-4-Hydroxy-2,3,4,5-tetrahydrodipicolinate + NADH + H+ (R04198, EC 1.17.1.8). Catalysed by 4-hydroxy-tetrahydrodipicolinate reductase: dapB (MG292_10915). Alternatively: 2,3,4,5-Tetrahydrodipicolinate + NADP+ + H2O <=> (2S,4S)-4-Hydroxy-2,3,4,5-tetrahydrodipicolinate + NADPH + H+ (R04199, EC 1.17.1.8). Catalysed by 4-hydroxy-tetrahydrodipicolinate reductase: dapB.
(5) 2,3,4,5-Tetrahydrodipicolinate <=> LL-2,6-Diaminoheptanedioate. LL-2,6-Diaminoheptanedioate + 2-Oxoglutarate <=> 2,3,4,5-Tetrahydrodipicolinate + L-Glutamate + H2O (R07613, EC 2.6.1.83). Catalysed by LL-diaminopimelate aminotransferase: MG292_04955.
(6) LL-2,6-Diaminoheptanedioate <=> meso-2,6-Diaminoheptanedioate (R02735, EC 5.1.1.7). Catalysed by diaminopimelate epimerase: dapF (MG292_00065).
(7) meso-2,6-Diaminoheptanedioate <=> L-Lysine. meso-2,6-Diaminoheptanedioate <=> L-Lysine + CO2 (R00451, EC 4.1.1.20). Catalysed by diaminopimelate decarboxylase: lysA (MG292_06435).

Reaction sequence 5:
(1) Chorismate <=> Anthranilate. Chorismate + Ammonia <=> Anthranilate + Pyruvate + H2O (R00985, EC 4.1.3.27). Catalysed by anthranilate synthase component I: MG292_07675; anthranilate synthase component II: MG292_07670. Alternatively: Chorismate + L-Glutamine <=> Anthranilate + Pyruvate + L-Glutamate (R00986, EC 4.1.3.27). Catalysed by anthranilate synthase component I: MG292_07675; anthranilate synthase component II: MG292_07670.
(2) Anthranilate <=> N-(5-Phospho-D-ribosyl)anthranilate. N-(5-Phospho-D-ribosyl)anthranilate + Diphosphate <=> Anthranilate + 5-Phospho-alpha-D-ribose 1-diphosphate (R01073, EC 2.4.2.18). Catalysed by anthranilate phosphoribosyltransferase: trpD (MG292_07665).
(3) N-(5-Phospho-D-ribosyl)anthranilate <=> 1-(2-Carboxyphenylamino)-1-deoxy-D-ribulose 5-phosphate (R03509, EC 5.3.1.24). Catalysed by phosphoribosylanthranilate isomerase: MG292_07655.
(4) 1-(2-Carboxyphenylamino)-1-deoxy-D-ribulose 5-phosphate <=> Indoleglycerol phosphate. 1-(2-Carboxyphenylamino)-1-deoxy-D-ribulose 5-phosphate <=> Indoleglycerol phosphate + CO2 + H2O (R03508, EC 4.1.1.48). Catalysed by indole-3-glycerol phosphate synthase: trpC (MG292_07660).
(5) Indoleglycerol phosphate <=> L-Tryptophan. L-Serine + Indoleglycerol phosphate <=> L-Tryptophan + D-Glyceraldehyde 3-phosphate + H2O (R02722, EC 4.2.1.20). Catalysed by tryptophan synthase alpha chain: trpA (MG292_07640); tryptophan synthase beta chain: trpB (MG292_07650).

Reaction sequence 6:
(1) L-Aspartate <=> 4-Phospho-L-aspartate. Reaction R00480 (MG292_01660, thrA), as in step 1 of reaction sequence 4.
(2) 4-Phospho-L-aspartate <=> L-Aspartate 4-semialdehyde. Reaction R02291 (MG292_04300), as in step 2 of reaction sequence 4.
(3) L-Aspartate 4-semialdehyde <=> L-Homoserine. L-Homoserine + NAD+ <=> L-Aspartate 4-semialdehyde + NADH + H+ (R01773, EC 1.1.1.3). Catalysed by bifunctional aspartokinase / homoserine dehydrogenase 1: thrA. Alternatively: L-Homoserine + NADP+ <=> L-Aspartate 4-semialdehyde + NADPH + H+ (R01775, EC 1.1.1.3). Catalysed by bifunctional aspartokinase / homoserine dehydrogenase 1: thrA.
(4) L-Homoserine <=> O-Phospho-L-homoserine. ATP + L-Homoserine <=> ADP + O-Phospho-L-homoserine (R01771, EC 2.7.1.39). Catalysed by homoserine kinase: MG292_08065.
(5) O-Phospho-L-homoserine <=> L-Threonine. O-Phospho-L-homoserine + H2O <=> L-Threonine + Orthophosphate (R01466, EC 4.2.3.1). Catalysed by threonine synthase: thrC (MG292_08060).

Reaction sequence 7:
(1) 3-Methyl-2-oxobutanoic acid + Acetyl-CoA <=> alpha-Isopropylmalate. alpha-Isopropylmalate + CoA <=> Acetyl-CoA + 3-Methyl-2-oxobutanoic acid + H2O (R01213, EC 2.3.3.13). Catalysed by 2-isopropylmalate synthase: MG292_08510.
(2) alpha-Isopropylmalate <=> (2R,3S)-3-Isopropylmalate. alpha-Isopropylmalate <=> 2-Isopropylmaleate + H2O (R03968, EC 4.2.1.33). Catalysed by 3-isopropylmalate/(R)-2-methylmalate dehydratase large subunit: leuC (MG292_04390); 3-isopropylmalate/(R)-2-methylmalate dehydratase small subunit: leuD (MG292_04385). Then: (2R,3S)-3-Isopropylmalate <=> 2-Isopropylmaleate + H2O (R04001, EC 4.2.1.33). Catalysed by 3-isopropylmalate/(R)-2-methylmalate dehydratase large subunit: leuC; 3-isopropylmalate/(R)-2-methylmalate dehydratase small subunit: leuD.
(3) (2R,3S)-3-Isopropylmalate => 4-Methyl-2-oxopentanoate. (2R,3S)-3-Isopropylmalate + NAD+ <=> (2S)-2-Isopropyl-3-oxosuccinate + NADH + H+ (R04426, EC 1.1.1.85). Catalysed by 3-isopropylmalate dehydrogenase: leuB (MG292_04375), leuB (MG292_08515). Then: 4-Methyl-2-oxopentanoate + CO2 <=> (2S)-2-Isopropyl-3-oxosuccinate (R01652). Non-enzymatic.

Reaction sequence 8:
(1) D-Glucose 1-phosphate <=> dTDP-glucose. dTTP + D-Glucose 1-phosphate <=> Diphosphate + dTDP-glucose (R02328, EC 2.7.7.24). Catalysed by glucose-1-phosphate thymidylyltransferase: MG292_03085, rfbA (MG292_05715).
(2) dTDP-glucose <=> dTDP-4-oxo-6-deoxy-D-glucose. dTDP-glucose <=> dTDP-4-oxo-6-deoxy-D-glucose + H2O (R06513, EC 4.2.1.46). Catalysed by dTDP-glucose 4,6-dehydratase: MG292_02970, rfbB (MG292_05710).
(3) dTDP-4-oxo-6-deoxy-D-glucose <=> dTDP-4-dehydro-beta-L-rhamnose (R06514, EC 5.1.3.13). Catalysed by dTDP-4-dehydrorhamnose 3,5-epimerase: rfbC (MG292_05695).
(4) dTDP-4-dehydro-beta-L-rhamnose <=> dTDP-L-rhamnose. dTDP-L-rhamnose + NADP+ <=> dTDP-4-dehydro-beta-L-rhamnose + NADPH + H+ (R02777, EC 1.1.1.133). Catalysed by dTDP-4-dehydrorhamnose reductase: rfbD (MG292_05705).

Reaction sequence 9:
(1) Lycopene <=> gamma-Carotene (R05341, EC 5.5.1.19). Catalysed by lycopene beta-cyclase: MG292_03435.
(2) gamma-Carotene <=> beta-Carotene (R03824, EC 5.5.1.19). Catalysed by lycopene beta-cyclase: MG292_03435.
(3) beta-Carotene <=> beta-Cryptoxanthin. beta-Carotene + 2 Reduced ferredoxin + H+ + Oxygen <=> beta-Cryptoxanthin + 2 Oxidized ferredoxin + H2O (R07558, EC 1.14.15.24). Catalysed by beta-carotene 3-hydroxylase: MG292_10520.
(4) beta-Cryptoxanthin <=> Zeaxanthin. beta-Cryptoxanthin + 2 Reduced ferredoxin + H+ + Oxygen <=> Zeaxanthin + 2 Oxidized ferredoxin + H2O (R07559, EC 1.14.15.24). Catalysed by beta-carotene 3-hydroxylase: MG292_10520.

Reaction sequence 10:
(1) Dimethylallyl diphosphate + Isopentenyl diphosphate <=> Geranyl diphosphate. Dimethylallyl diphosphate + Isopentenyl diphosphate <=> Diphosphate + Geranyl diphosphate (R01658, EC 2.5.1.1). Catalysed by geranylgeranyl diphosphate synthase, type II: MG292_04175.
(2) Geranyl diphosphate + Isopentenyl diphosphate <=> trans,trans-Farnesyl diphosphate. Geranyl diphosphate + Isopentenyl diphosphate <=> Diphosphate + trans,trans-Farnesyl diphosphate (R02003, EC 2.5.1.10). Catalysed by geranylgeranyl diphosphate synthase, type II: MG292_04175.
(3) trans,trans-Farnesyl diphosphate + Isopentenyl diphosphate <=> Geranylgeranyl diphosphate. trans,trans-Farnesyl diphosphate + Isopentenyl diphosphate <=> Diphosphate + Geranylgeranyl diphosphate (R02061, EC 2.5.1.29). Catalysed by geranylgeranyl diphosphate synthase, type II: MG292_04175.

Reaction sequence 11:
(1) L-Serine <=> O-Acetyl-L-serine. L-Serine + Acetyl-CoA <=> O-Acetyl-L-serine + CoA (R00586, EC 2.3.1.30). Catalysed by serine O-acetyltransferase: MG292_07005.
(2) O-Acetyl-L-serine + Hydrogen sulfide <=> L-Cysteine. O-Acetyl-L-serine + Hydrogen sulfide <=> L-Cysteine + Acetate (R00897, EC 2.5.1.47). Catalysed by cysteine synthase: cysK (MG292_10385).

Reaction sequence 12 (genes listed for only part of it):
(1) GTP <=> 2,5-Diamino-6-(5-phospho-D-ribosylamino)pyrimidin-4(3H)-one. GTP + 4 H2O <=> Formate + 2,5-Diamino-6-(5-phospho-D-ribosylamino)pyrimidin-4(3H)-one + 2 Orthophosphate (R00425, EC 3.5.4.25). Catalysed by 3,4-dihydroxy 2-butanone 4-phosphate synthase / GTP cyclohydrolase II: ribB (MG292_08155).
(2) 2,5-Diamino-6-(5-phospho-D-ribosylamino)pyrimidin-4(3H)-one <=> 5-Amino-6-(5'-phosphoribosylamino)uracil. 2,5-Diamino-6-(5-phospho-D-ribosylamino)pyrimidin-4(3H)-one + H2O <=> 5-Amino-6-(5'-phosphoribosylamino)uracil + Ammonia (R03459, EC 3.5.4.26). Catalysed by diaminohydroxyphosphoribosylaminopyrimidine deaminase / 5-amino-6-(5-phosphoribosylamino)uracil reductase: ribD (MG292_11280).
(3) 5-Amino-6-(5'-phosphoribosylamino)uracil <=> 5-Amino-6-(5'-phospho-D-ribitylamino)uracil. 5-Amino-6-(5'-phospho-D-ribitylamino)uracil + NADP+ <=> 5-Amino-6-(5'-phosphoribosylamino)uracil + NADPH + H+ (R03458, EC 1.1.1.193). Catalysed by diaminohydroxyphosphoribosylaminopyrimidine deaminase / 5-amino-6-(5-phosphoribosylamino)uracil reductase: ribD.
(4) 5-Amino-6-(5'-phospho-D-ribitylamino)uracil <=> 5-Amino-6-(1-D-ribitylamino)uracil. Reaction R07280.
(5) New starting compound: D-Ribulose 5-phosphate <=> L-3,4-Dihydroxybutan-2-one 4-phosphate. D-Ribulose 5-phosphate <=> L-3,4-Dihydroxybutan-2-one 4-phosphate + Formate (R07281, EC 4.1.99.12). Catalysed by 3,4-dihydroxy 2-butanone 4-phosphate synthase / GTP cyclohydrolase II: ribB.
(6) 5-Amino-6-(1-D-ribitylamino)uracil + L-3,4-Dihydroxybutan-2-one 4-phosphate <=> 6,7-Dimethyl-8-(D-ribityl)lumazine. 5-Amino-6-(1-D-ribitylamino)uracil + L-3,4-Dihydroxybutan-2-one 4-phosphate <=> 6,7-Dimethyl-8-(D-ribityl)lumazine + 2 H2O + Orthophosphate (R04457, EC 2.5.1.78). Catalysed by 6,7-dimethyl-8-ribityllumazine synthase: ribH (MG292_10950).
(7) 6,7-Dimethyl-8-(D-ribityl)lumazine <=> Riboflavin. 2 6,7-Dimethyl-8-(D-ribityl)lumazine <=> Riboflavin + 5-Amino-6-(1-D-ribitylamino)uracil (R00066, EC 2.5.1.9). Catalysed by riboflavin synthase: MG292_03850.
(8) Riboflavin <=> FMN. ATP + Riboflavin <=> ADP + FMN (R00549, EC 2.7.1.26). Catalysed by riboflavin kinase / FMN adenylyltransferase: MG292_04005.
(9) FMN <=> FAD. ATP + FMN <=> Diphosphate + FAD (R00161, EC 2.7.7.2). Catalysed by riboflavin kinase / FMN adenylyltransferase: MG292_04005.

Reaction sequence 13 (genes listed for only part of it):
(1) Chorismate <=> Isochorismate (R01717, EC 5.4.4.2). Catalysed by isochorismate synthase: MG292_10185.
(2) Isochorismate <=> 2-Succinyl-5-enolpyruvyl-6-hydroxy-3-cyclohexene-1-carboxylate. Isochorismate + 2-Oxoglutarate <=> 2-Succinyl-5-enolpyruvyl-6-hydroxy-3-cyclohexene-1-carboxylate + CO2 (R08165, EC 2.2.1.9). Catalysed by 2-succinyl-5-enolpyruvyl-6-hydroxy-3-cyclohexene-1-carboxylate synthase: menD (MG292_09370).
(3) 2-Succinyl-5-enolpyruvyl-6-hydroxy-3-cyclohexene-1-carboxylate <=> (1R,6R)-6-Hydroxy-2-succinylcyclohexa-2,4-diene-1-carboxylate. Reaction R08166.
(4) (1R,6R)-6-Hydroxy-2-succinylcyclohexa-2,4-diene-1-carboxylate <=> 2-Succinylbenzoate. Reaction R04031.
(5) 2-Succinylbenzoate <=> 2-Succinylbenzoyl-CoA. ATP + 2-Succinylbenzoate + CoA <=> AMP + Diphosphate + 2-Succinylbenzoyl-CoA (R04030, EC 6.2.1.26). Catalysed by o-succinylbenzoate---CoA ligase: MG292_09840.
(6) 2-Succinylbenzoyl-CoA <=> 1,4-Dihydroxy-2-naphthoyl-CoA. 2-Succinylbenzoyl-CoA <=> 1,4-Dihydroxy-2-naphthoyl-CoA + H2O (R07263, EC 4.1.3.36). Catalysed by naphthoate synthase: MG292_07900.
(7) 1,4-Dihydroxy-2-naphthoyl-CoA <=> 1,4-Dihydroxy-2-naphthoate. 1,4-Dihydroxy-2-naphthoyl-CoA + H2O <=> 1,4-Dihydroxy-2-naphthoate + CoA (R07262, EC 3.1.2.28). Catalysed by 1,4-dihydroxy-2-naphthoyl-CoA hydrolase: MG292_10190.
(8) 1,4-Dihydroxy-2-naphthoate + all-trans-Polyprenyl diphosphate <=> Demethylmenaquinol. all-trans-Polyprenyl diphosphate + 1,4-Dihydroxy-2-naphthoate <=> Demethylmenaquinol + Diphosphate + CO2 (R10757, EC 2.5.1.74). Catalysed by 1,4-dihydroxy-2-naphthoate polyprenyltransferase: menA (MG292_07905).
(9) Demethylmenaquinol <=> Menaquinol. Demethylmenaquinol + S-Adenosyl-L-methionine <=> Menaquinol + S-Adenosyl-L-homocysteine (R09736, EC 2.1.1.163). Catalysed by demethylmenaquinone methyltransferase / 2-methoxy-6-polyprenyl-1,4-benzoquinol methylase: ubiE (MG292_04775).

Reaction sequence 14 (genes listed for only part of it):
(1) L-Glutamyl-tRNA(Glu) <=> (S)-4-Amino-5-oxopentanoate. Reaction R04109 (hemA), as in step 2 of reaction sequence 3.
(2) (S)-4-Amino-5-oxopentanoate <=> 5-Aminolevulinate. Reaction R02272 (hemL), as in step 3 of reaction sequence 3.
(3) 5-Aminolevulinate <=> Porphobilinogen. Reaction R00036 (hemB), as in step 4 of reaction sequence 3.
(4) Porphobilinogen <=> Hydroxymethylbilane. Reaction R00084 (hemC), as in step 5 of reaction sequence 3.
(5) Hydroxymethylbilane <=> Uroporphyrinogen III. Reaction R03165 (MG292_01910), as in step 6 of reaction sequence 3.
(6) Uroporphyrinogen III <=> Precorrin 2. 2 S-Adenosyl-L-methionine + Uroporphyrinogen III <=> 2 S-Adenosyl-L-homocysteine + Precorrin 2 (R03194, EC 2.1.1.107). Catalysed by uroporphyrin-III C-methyltransferase: cobA (MG292_04905).
(7) Precorrin 2 <=> Sirohydrochlorin. Precorrin 2 + NAD+ <=> Sirohydrochlorin + NADH + H+ (R03947, EC 1.3.1.76). Catalysed by precorrin-2 dehydrogenase: MG292_04910.
(8) Sirohydrochlorin <=> Siroheme. Reaction R02864.

Reaction sequence 15 (genes listed for only part of it):
(1) Phosphoenolpyruvate + D-Erythrose 4-phosphate <=> 2-Dehydro-3-deoxy-D-arabino-heptonate 7-phosphate. Reaction R01826.
(2) 2-Dehydro-3-deoxy-D-arabino-heptonate 7-phosphate <=> 3-Dehydroquinate. 2-Dehydro-3-deoxy-D-arabino-heptonate 7-phosphate <=> 3-Dehydroquinate + Orthophosphate (R03083, EC 4.2.3.4). Catalysed by 3-dehydroquinate synthase: aroB (MG292_08450).
(3) 3-Dehydroquinate <=> 3-Dehydroshikimate. 3-Dehydroquinate <=> 3-Dehydroshikimate + H2O (R03084, EC 4.2.1.10). Catalysed by 3-dehydroquinate dehydratase II: aroQ (MG292_10660).
(4) 3-Dehydroshikimate <=> Shikimate. Reaction R02413.
(5) Shikimate <=> Shikimate 3-phosphate. ATP + Shikimate <=> ADP + Shikimate 3-phosphate (R02412, EC 2.7.1.71). Catalysed by shikimate kinase: MG292_06950.
(6) Shikimate 3-phosphate <=> 5-O-(1-Carboxyvinyl)-3-phosphoshikimate. Phosphoenolpyruvate + Shikimate 3-phosphate <=> Orthophosphate + 5-O-(1-Carboxyvinyl)-3-phosphoshikimate (R03460, EC 2.5.1.19). Catalysed by 3-phosphoshikimate 1-carboxyvinyltransferase: aroA (MG292_04985).
(7) 5-O-(1-Carboxyvinyl)-3-phosphoshikimate <=> Chorismate. 5-O-(1-Carboxyvinyl)-3-phosphoshikimate <=> Chorismate + Orthophosphate (R01714, EC 4.2.3.5). Catalysed by chorismate synthase: aroC (MG292_09615).

Reaction sequence 16 (genes listed for only part of it):
(1) Acetyl-CoA <=> Acetoacetyl-CoA. 2 Acetyl-CoA <=> CoA + Acetoacetyl-CoA (R00238, EC 2.3.1.16, 2.3.1.9). Catalysed by acetyl-CoA C-acetyltransferase: MG292_08110; acetyl-CoA acyltransferase: MG292_10225.
(2) Acetoacetyl-CoA + Acetyl-CoA <=> (S)-3-Hydroxy-3-methylglutaryl-CoA. (S)-3-Hydroxy-3-methylglutaryl-CoA + CoA <=> Acetyl-CoA + H2O + Acetoacetyl-CoA (R01978, EC 2.3.3.10). Catalysed by hydroxymethylglutaryl-CoA synthase: MG292_03810.
(3) (S)-3-Hydroxy-3-methylglutaryl-CoA <=> (R)-Mevalonate. Reaction R02082.
(4) (R)-Mevalonate <=> (R)-5-Phosphomevalonate. ATP + (R)-Mevalonate <=> ADP + (R)-5-Phosphomevalonate (R02245, EC 2.7.1.36). Catalysed by mevalonate kinase: MG292_04495.
(5) (R)-5-Phosphomevalonate <=> (R)-5-Diphosphomevalonate. Reaction R03245.
(6) (R)-5-Diphosphomevalonate <=> Isopentenyl diphosphate. ATP + (R)-5-Diphosphomevalonate <=> ADP + Orthophosphate + Isopentenyl diphosphate + CO2 (R01121, EC 4.1.1.33). Catalysed by diphosphomevalonate decarboxylase: MG292_04510.
(7) Isopentenyl diphosphate <=> Dimethylallyl diphosphate (R01123, EC 5.3.3.2). Catalysed by isopentenyl-diphosphate Delta-isomerase: idi (MG292_05795).

Reaction sequence 17 (genes listed for only part of it):
(1) Acetyl-CoA + Oxaloacetate <=> Citrate. Citrate + CoA <=> Acetyl-CoA + H2O + Oxaloacetate (R00351, EC 2.3.3.1). Catalysed by citrate synthase: MG292_05545.
(2) Citrate <=> cis-Aconitate. Citrate <=> cis-Aconitate + H2O (R01325, EC 4.2.1.3). Catalysed by aconitate hydratase 2 / 2-methylisocitrate dehydratase: MG292_00095.
(3) cis-Aconitate <=> Isocitrate. Isocitrate <=> cis-Aconitate + H2O (R01900, EC 4.2.1.3). Catalysed by aconitate hydratase 2 / 2-methylisocitrate dehydratase: MG292_00095.
(4) Isocitrate <=> Glyoxylate. Reaction R00479.
(5) Acetyl-CoA + Glyoxylate => (S)-Malate. Reaction R00472 or R00473 then R10612.
(6) (S)-Malate <=> Oxaloacetate. (S)-Malate + NAD+ <=> Oxaloacetate + NADH + H+ (R00342, EC 1.1.1.37). Catalysed by malate dehydrogenase: mdh (MG292_11115).

Reaction sequence 18 (genes listed for only part of it):
(1) L-Valine <=> 3-Methyl-2-oxobutanoic acid. Reaction R01214 (MG292_10290, MG292_10710), as in step 5 of reaction sequence 1.
(2) 3-Methyl-2-oxobutanoic acid <=> 2-Dehydropantoate. 5,10-Methylenetetrahydrofolate + 3-Methyl-2-oxobutanoic acid + H2O <=> Tetrahydrofolate + 2-Dehydropantoate (R01226, EC 2.1.2.11). Catalysed by 3-methyl-2-oxobutanoate hydroxymethyltransferase: panB (MG292_09190).
(3) 2-Dehydropantoate <=> (R)-Pantoate. Reaction R02472.
(4) New starting compound: L-Aspartate <=> beta-Alanine. L-Aspartate <=> beta-Alanine + CO2 (R00489, EC 4.1.1.11). Catalysed by aspartate 1-decarboxylase: MG292_03900.
(5) (R)-Pantoate + beta-Alanine <=> Pantothenate. ATP + (R)-Pantoate + beta-Alanine <=> AMP + Diphosphate + Pantothenate (R02473, EC 6.3.2.1). Catalysed by pantoate--beta-alanine ligase: panC (MG292_03905).

Reaction sequence 19 (genes listed for only part of it):
(1) Ammonia <=> L-Glutamine. ATP + L-Glutamate + Ammonia <=> ADP + Orthophosphate + L-Glutamine (R00253, EC 6.3.1.2). Catalysed by glutamine synthetase: MG292_11025, MG292_11030.
(2) L-Glutamine <=> Carbamoyl phosphate. 2 ATP + L-Glutamine + HCO3- + H2O <=> 2 ADP + Orthophosphate + L-Glutamate + Carbamoyl phosphate (R00575, EC 6.3.5.5). Catalysed by carbamoyl-phosphate synthase large subunit: carB (MG292_10540); carbamoyl-phosphate synthase small subunit: carA (MG292_05535).
(3) Carbamoyl phosphate <=> L-Citrulline. Reaction R01398.
(4) L-Citrulline <=> N-(L-Arginino)succinate. ATP + L-Citrulline + L-Aspartate <=> AMP + Diphosphate + N-(L-Arginino)succinate (R01954, EC 6.3.4.5). Catalysed by argininosuccinate synthase: MG292_09540.
(5) N-(L-Arginino)succinate <=> L-Arginine. N-(L-Arginino)succinate <=> Fumarate + L-Arginine (R01086, EC 4.3.2.1). Catalysed by argininosuccinate lyase: argH (MG292_09580).
(6) L-Arginine <=> CO2 + Ammonia. Reaction R13308.

Reaction sequence 20:
(1) Chorismate <=> Prephenate (R01715, EC 5.4.99.5). Catalysed by chorismate mutase: MG292_04965.
(2) Prephenate <=> Phenylpyruvate. Prephenate <=> Phenylpyruvate + H2O + CO2 (R01373, EC 4.2.1.51). Catalysed by prephenate dehydratase: MG292_04950.
(3) Phenylpyruvate <=> L-Phenylalanine. L-Phenylalanine + 2-Oxoglutarate <=> Phenylpyruvate + L-Glutamate (R00694, EC 2.6.1.1, 2.6.1.9). Catalysed by aspartate aminotransferase: MG292_01110, MG292_11085; histidinol-phosphate aminotransferase: hisC.

Reaction sequence 21 (genes listed for only part of it):
(1) D-Glucose 1-phosphate <=> ADP-glucose. ATP + D-Glucose 1-phosphate <=> Diphosphate + ADP-glucose (R00948, EC 2.7.7.27). Catalysed by glucose-1-phosphate adenylyltransferase: MG292_09360.
(2) ADP-glucose <=> Amylose. ADP-glucose + Amylose <=> ADP + Amylose (R02421, EC 2.4.1.21). Catalysed by starch synthase: MG292_03910.
(3) Amylose <=> Starch (R02110, EC 2.4.1.18). Catalysed by 1,4-alpha-glucan branching enzyme: glgB (MG292_09345).
(4) Starch <=> Maltodextrin. Reaction R11261.
(5) Maltodextrin <=> 1-alpha-D-[(1->4)-alpha-D-Glucosyl](n-1)-alpha-D-glucopyranoside. Reaction R01824.
(6) 1-alpha-D-[(1->4)-alpha-D-Glucosyl](n-1)-alpha-D-glucopyranoside <=> alpha,alpha-Trehalose. Reaction R11256.

Reaction sequence 22 (genes listed for only part of it):
(1) Lycopene <=> delta-Carotene. Reaction R06963.
(2) delta-Carotene <=> alpha-Carotene (R06962, EC 5.5.1.19). Catalysed by lycopene beta-cyclase: MG292_03435.
(3) alpha-Carotene <=> Zeinoxanthin. alpha-Carotene + 2 Reduced ferredoxin + H+ + Oxygen <=> Zeinoxanthin + 2 Oxidized ferredoxin + H2O (R07530, EC 1.14.15.24). Catalysed by beta-carotene 3-hydroxylase: MG292_10520.
(4) Zeinoxanthin <=> Lutein. Reaction R07531.

Further reactions:
* 3-Oxo-OPC8-CoA <=> OPC6-CoA. OPC6-CoA + Acetyl-CoA <=> CoA + 3-Oxo-OPC8-CoA (R07891, EC 2.3.1.16). Catalysed by acetyl-CoA acyltransferase: MG292_10225.
* 3-Oxo-OPC6-CoA <=> OPC4-CoA. OPC4-CoA + Acetyl-CoA <=> CoA + 3-Oxo-OPC6-CoA (R07895, EC 2.3.1.16). Catalysed by acetyl-CoA acyltransferase: MG292_10225.
* 3-Oxo-OPC4-CoA <=> (+)-7-Isojasmonic acid CoA. (+)-7-Isojasmonic acid CoA + Acetyl-CoA <=> CoA + 3-Oxo-OPC4-CoA (R07899, EC 2.3.1.16). Catalysed by acetyl-CoA acyltransferase: MG292_10225.
* 15-cis-Phytoene <=> all-trans-Phytofluene. 15-cis-Phytoene + Acceptor <=> all-trans-Phytofluene + Reduced acceptor (R09692, EC 1.3.99.28, 1.3.99.29, 1.3.99.31). Catalysed by phytoene desaturase: crtI (MG292_10530).
* all-trans-Phytofluene <=> all-trans-zeta-Carotene. all-trans-Phytofluene + Acceptor <=> all-trans-zeta-Carotene + Reduced acceptor (R04787, EC 1.3.99.28, 1.3.99.29, 1.3.99.31). Catalysed by phytoene desaturase: crtI.
* all-trans-zeta-Carotene <=> all-trans-Neurosporene. all-trans-zeta-Carotene + Reduced acceptor + Oxygen <=> all-trans-Neurosporene + 2 H2O + Acceptor (R04798, EC 1.3.99.26, 1.3.99.28, 1.3.99.31). Catalysed by phytoene desaturase: crtI.
* all-trans-Neurosporene <=> Lycopene. all-trans-Neurosporene + Reduced acceptor + Oxygen <=> Lycopene + Acceptor + 2 H2O (R04800, EC 1.3.99.26, 1.3.99.31). Catalysed by phytoene desaturase: crtI.

The pathway described above: Biosynthesis of secondary metabolites - Flavobacterium keumense
KEGG pathway fke01110
Class: Pathway map
